One subsystem of Path2Models BMID000000142546, a genome-scale metabolic model of Rhodospirillum rubrum F11: 71 reactions and 57 genes.
The model assigns no subsystems; reactions are grouped by the KEGG pathway of their KEGG reaction, so a group may be only a fragment of its pathway. Arrows are two-way because the pipeline did not curate directions.

- pyruvate + ATP <=> H(+) + ADP + phosphoenolpyruvate in the intracellular. ATP:pyruvate 2-O-phosphotransferase (EC 2.7.1.40), encoded by F11_12665 or F11_11175.
- H(+) + pyruvate + GTP <=> H(+) + GDP(2-) + phosphoenolpyruvate in the intracellular. GTP:pyruvate 2-O-phosphotransferase (EC 2.7.1.40), encoded by F11_12665 or F11_11175.
- thioredoxin + GDP(2-) <=> thioredoxin disulfide + H2O + dGDP in the intracellular. 2'-Deoxyguanosine 5'-diphosphate:oxidized-thioredoxin 2'-oxidoreductase (EC 1.17.4.1), encoded by F11_07460 or F11_07465 or F11_12540 or F11_16690.
- dGDP + ADP <=> ATP + dGMP(2-) in the intracellular. ATP:dGMP phosphotransferase (EC 2.7.4.12, 2.7.4.8), encoded by F11_02195.
- H2O + dGMP(2-) <=> 2'-deoxyguanosine + phosphate in the intracellular. 2'-Deoxyguanosine 5'-monophosphate phosphohydrolase (EC 3.1.3.2, 3.1.3.31, 3.1.3.5, 3.1.3.6, 3.6.1.11), encoded by F11_09105.
- H2O + dGTP(3-) <=> H(+) + triphosphate(4-) + 2'-deoxyguanosine in the intracellular. dGTP triphosphohydrolase (EC 3.1.5.1), encoded by F11_09160.
- H(+) + dGMP(2-) + ADP <=> ATP + 2'-deoxyguanosine in the intracellular. ATP:deoxyguanosine 5'-phosphotransferase (EC 2.7.1.113, 2.7.1.74), encoded by F11_09105.
- H2O + dGTP(3-) <=> H(+) + diphosphate(3-) + dGMP(2-) in the intracellular. 2'-Deoxyguanosine 5'-triphosphate diphosphohydrolase (EC 3.5.4.25, 3.6.1.-, 3.6.1.19, 3.6.1.23, 3.6.1.55, 3.6.1.56), encoded by F11_18625.
- H2O + L-glutamine zwitterion + 5-phosphoribosyl diphosphate <=> diphosphate(3-) + 5-phosphonato-D-ribosylaminium(1-) + L-glutamate in the intracellular. 5-phosphoribosylamine:diphosphate phospho-alpha-D-ribosyltransferase (glutamate-amidating) (EC 2.4.2.14), encoded by F11_02070.
- H2O + 5'-xanthylate(2-) + ATP + L-glutamine zwitterion <=> 2 H(+) + diphosphate(3-) + GMP(3-) + AMP + L-glutamate in the intracellular. Xanthosine-5'-phosphate:L-glutamine amido-ligase (AMP-forming) (EC 6.3.4.1, 6.3.5.2), encoded by F11_01810 or F11_17985.
- H2O + ATP + L-glutamine zwitterion + N(2)-formyl-N(1)-(5-phospho-D-ribosyl)glycinamide(2-) <=> H(+) + 2-(Formamido)-N1-(5-prime-phosphoribosyl)acetamidine + ADP + L-glutamate + phosphate in the intracellular. 5'-Phosphoribosylformylglycinamide:L-glutamine amido-ligase (ADP-forming) (EC 6.3.5.3), encoded by F11_03635 or F11_03640 or F11_03645.
- H(+) + ATP + 2-(Formamido)-N1-(5-prime-phosphoribosyl)acetamidine <=> H(+) + 5-amino-1-(5-phosphonato-D-ribosyl)imidazol-3-ium + ADP + phosphate in the intracellular. 2-(Formamido)-N1-(5-phosphoribosyl)acetamidine cyclo-ligase (ADP-forming) (EC 6.3.3.1), encoded by F11_11165.
- 2 H(+) + 5-carboxylatoamino-1-(5-O-phosphonato-D-ribosyl)imidazole(3-) + ADP + phosphate <=> ATP + 5-amino-1-(5-phosphonato-D-ribosyl)imidazol-3-ium + bicarbonate in the intracellular. 5-amino-1-(5-phospho-D-ribosyl)imidazole:carbon-dioxide ligase (ADP-forming) (EC 6.3.4.18), encoded by F11_05415.
- 2 H(+) + diphosphate(3-) + GMP(3-) + AMP <=> NH4(+) + 5'-xanthylate(2-) + ATP in the intracellular. Xanthosine-5'-phosphate:ammonia ligase (AMP-forming) (EC 6.3.4.1, 6.3.5.2), encoded by F11_01810 or F11_17985.
- H(+) + H2O + 2'-deoxyadenosine <=> NH4(+) + 2'-deoxyinosine in the intracellular. Deoxyadenosine aminohydrolase (EC 3.5.4.17, 3.5.4.4), encoded by F11_03930.
- H(+) + H2O + adenosine <=> NH4(+) + inosine in the intracellular. Adenosine aminohydrolase (EC 3.5.4.4), encoded by F11_03930.
- inosine + phosphate <=> IMP(2-) + H2O in the intracellular. Inosine 5'-monophosphate phosphohydrolase (EC 3.1.3.1, 3.1.3.31, 3.1.3.5), encoded by F11_09105.
- H(+) + IMP(2-) + L-aspartate(1-) + GTP <=> 2 H(+) + GDP(2-) + N(6)-(1,2-dicarboxylatoethyl)-AMP(4-) + phosphate in the intracellular. IMP:L-aspartate ligase (GDP-forming) (EC 6.3.4.4), encoded by F11_05695 or F11_10095.
- AMP + fumarate(2-) <=> N(6)-(1,2-dicarboxylatoethyl)-AMP(4-) in the intracellular. N6-(1,2-dicarboxyethyl)AMP AMP-lyase (fumarate-forming) (EC 4.3.2.2), encoded by F11_03675 or F11_10090.
- H(+) + GMP(3-) + ATP <=> GDP(2-) + ADP in the intracellular. ATP:GMP phosphotransferase (EC 2.7.4.8), encoded by F11_02195.
- A 3'-phosphopolynucleotide + phosphate <=> GDP(2-) + A 3'-phosphopolynucleotide in the intracellular. polyribonucleotide:phosphate guanylyltransferase (EC 2.7.7.8), encoded by F11_19360.
- A 3'-phosphopolynucleotide + phosphate <=> A 3'-phosphopolynucleotide + ADP in the intracellular. polyribonucleotide:phosphate adenylyltransferase (EC 2.7.7.8), encoded by F11_19360.
- ATP + A 3'-phosphopolynucleotide <=> diphosphate(3-) + A 3'-phosphopolynucleotide in the intracellular. ATP:polynucleotide adenylyltransferase (EC 2.7.7.19, 2.7.7.48, 2.7.7.6), encoded by F11_09545 or F11_13685 or F11_13835 or F11_13840.
- A 3'-phosphopolynucleotide + GTP <=> diphosphate(3-) + A 3'-phosphopolynucleotide in the intracellular. GTP:RNA guanylyltransferase (DNA-directed) (EC 2.7.7.48, 2.7.7.6), encoded by F11_09545 or F11_13685 or F11_13835 or F11_13840.
- diphosphate(3-) + DNA <=> dATP + DNA in the intracellular. Deoxyadenosine 5'-triphosphate:DNA deoxynucleotidyltransferase (DNA-directed) (EC 2.7.7.7), encoded by F11_00010 or F11_03245 or F11_08165 or F11_08770 or F11_11325 or F11_17790 or F11_17995 or F11_18480 or F11_18570.
- thioredoxin + ATP <=> thioredoxin disulfide + H2O + dATP in the intracellular. 2'-Deoxyadenosine 5'-triphosphate:oxydized-thioredoxin 2'-oxidoreductase (EC 1.17.4.2), encoded by F11_06595.
- ATP + dADP <=> dATP + ADP in the intracellular. ATP:dADP phosphotransferase (EC 2.7.4.6), encoded by F11_11175 or F11_12665.
- pyruvate + dATP <=> H(+) + dADP + phosphoenolpyruvate in the intracellular. dATP:pyruvate 2-O-phosphotransferase (EC 2.7.1.40), encoded by F11_12665 or F11_11175.
- thioredoxin + ADP <=> thioredoxin disulfide + H2O + dADP in the intracellular. 2'-Deoxyadenosine 5'-diphosphate:oxidized-thioredoxin 2'-oxidoreductase (EC 1.17.4.1), encoded by F11_07460 or F11_07465 or F11_12540 or F11_16690.
- dADP + ADP <=> ATP + dAMP in the intracellular. ATP:dAMP phosphotransferase (EC 2.7.4.11, 2.7.4.3), encoded by F11_13700.
- H2O + dAMP <=> 2'-deoxyadenosine + phosphate in the intracellular. 2'-Deoxyadenosine 5'-monophosphate phosphohydrolase (EC 3.1.3.5), encoded by F11_09105.
- H(+) + dAMP + ADP <=> ATP + 2'-deoxyadenosine in the intracellular. ATP:deoxyadenosine 5'-phosphotransferase (EC 2.7.1.74, 2.7.1.76), encoded by F11_09105.
- thioredoxin + GTP <=> thioredoxin disulfide + H2O + dGTP(3-) in the intracellular. 2'-Deoxyguanosine 5'-triphosphate:oxydized-thioredoxin 2'-oxidoreductase (EC 1.17.4.2), encoded by F11_06595.
- H(+) + ATP + dGDP <=> dGTP(3-) + ADP in the intracellular. ATP:dGDP phosphotransferase (EC 2.7.4.6), encoded by F11_11175 or F11_12665.
- diphosphate(3-) + DNA <=> dGTP(3-) + DNA in the intracellular. Deoxyguanosine 5'-triphosphate:DNA deoxynucleotidyltransferase (DNA-directed) (EC 2.7.7.7), encoded by F11_00010 or F11_03245 or F11_08165 or F11_08770 or F11_11325 or F11_17790 or F11_17995 or F11_18480 or F11_18570.
- pyruvate + dGTP(3-) <=> H(+) + dGDP + phosphoenolpyruvate in the intracellular. dGTP:pyruvate 2-O-phosphotransferase (EC 2.7.1.40), encoded by F11_12665 or F11_11175.
- adenine + 5-phosphoribosyl diphosphate <=> diphosphate(3-) + AMP in the intracellular. AMP:diphosphate phospho-D-ribosyltransferase (EC 2.4.2.7, 2.4.2.8), encoded by F11_03105.
- H(+) + ATP + sulfate <=> diphosphate(3-) + adenosine 5'-phosphosulfate in the intracellular. ATP:sulfate adenylyltransferase (EC 2.7.7.4), encoded by F11_11770 or F11_11775.
- H(+) + 3'-phosphoadenosine-5'-phosphosulfate + ADP <=> adenosine 5'-phosphosulfate + ATP in the intracellular. ATP:adenylylsulfate 3'-phosphotransferase (EC 2.7.1.25), encoded by F11_11775 or F11_02275.
- H2O + ITP(3-) <=> H(+) + diphosphate(3-) + IMP(2-) in the intracellular. Inosine 5'-triphosphate pyrophosphohydrolase (EC 3.6.1.-, 3.6.1.19, 3.6.1.8), encoded by F11_08710 or F11_18625.
- H(+) + NADH(2-) + 5'-xanthylate(2-) <=> IMP(2-) + H2O + NAD(+) in the intracellular. IMP:NAD+ oxidoreductase (EC 1.1.1.205), encoded by F11_01235.
- IMP(2-) + H2O <=> 5-formamido-1-(5-phospho-D-ribosyl)imidazole-4-carboxamide(2-) in the intracellular. IMP 1,2-hydrolase (decyclizing) (EC 2.1.2.3, 3.5.4.10), encoded by F11_18700.
- 10-formyltetrahydrofolate(2-) + 5-amino-1-(5-phospho-D-ribosyl)imidazole-4-carboxamide(2-) <=> 5-formamido-1-(5-phospho-D-ribosyl)imidazole-4-carboxamide(2-) + (6S)-5,6,7,8-tetrahydrofolate in the intracellular. 10-Formyltetrahydrofolate:5'-phosphoribosyl-5-amino-4-imidazolecarboxamide formyltransferase (EC 2.1.2.3), encoded by F11_18700 or F11_11170.
- ATP + 5-amino-1-(5-phospho-D-ribosyl)imidazole-4-carboxamide(2-) + formate <=> 5-formamido-1-(5-phospho-D-ribosyl)imidazole-4-carboxamide(2-) + ADP + phosphate in the intracellular. 5-formaminoimidazole-4-carboxamide-1-beta-D-ribofuranosyl 5'-monophosphate synthetase (EC 6.3.4.-), encoded by F11_18700.
- H(+) + N(2)-formyl-N(1)-(5-phospho-D-ribosyl)glycinamide(2-) + (6S)-5,6,7,8-tetrahydrofolate <=> 10-formyltetrahydrofolate(2-) + N(1)-(5-phospho-D-ribosyl)glycinamide(1-) in the intracellular. 10-Formyltetrahydrofolate:5'-phosphoribosylglycinamide formyltransferase (EC 2.1.2.2), encoded by F11_11170 or F11_18700.
- H(+) + N(1)-(5-phospho-D-ribosyl)glycinamide(1-) + ADP + phosphate <=> glycine + ATP + 5-phosphonato-D-ribosylaminium(1-) in the intracellular. 5-Phospho-D-ribosylamine:glycine ligase (ADP-forming) (EC 6.3.4.13), encoded by F11_03310.
- H2O + GTP <=> H(+) + diphosphate(3-) + GMP(3-) in the intracellular. GTP diphosphohydrolase (diphosphate-forming) (EC 3.5.4.25, 3.6.1.19, 3.6.1.55, 3.6.1.8, 3.6.1.9), encoded by F11_08710 or F11_18625.
- guanosine + phosphate <=> GMP(3-) + H2O in the intracellular. Guanosine 5'-monophosphate phosphohydrolase (EC 3.1.3.1, 3.1.3.2, 3.1.3.25, 3.1.3.31, 3.1.3.5, 3.1.3.6, 3.6.1.11), encoded by F11_09105.
- guanine + 5-phosphoribosyl diphosphate <=> diphosphate(3-) + GMP(3-) in the intracellular. GMP:diphosphate 5-phospho-alpha-D-ribosyltransferase (EC 2.4.2.22, 2.4.2.7, 2.4.2.8), encoded by F11_17010 or F11_03105.
- H(+) + diphosphate(3-) + 5'-xanthylate(2-) <=> XTP(3-) + H2O in the intracellular. XTP pyrophosphohydrolase (EC 3.6.1.-, 3.6.1.19), encoded by F11_18625.
- 9H-xanthine + 5-phosphoribosyl diphosphate <=> diphosphate(3-) + 5'-xanthylate(2-) in the intracellular. XMP:pyrophosphate phosphoribosyltransferase (EC 2.4.2.22, 2.4.2.8), encoded by F11_17010.
- H2O + ATP <=> H(+) + diphosphate(3-) + AMP in the intracellular. ATP diphosphohydrolase (diphosphate-forming) (EC 3.6.1.8, 6.5.1.1, 6.5.1.3), encoded by F11_08710.
- dITP + H2O <=> H(+) + diphosphate(3-) + dIMP in the intracellular. 2'-Deoxyinosine-5'-triphosphate pyrophosphohydrolase (EC 3.6.1.-, 3.6.1.19), encoded by F11_18625.
- 5-phosphoribosyl diphosphate + 5-amino-4-imidazolecarboxyamide <=> diphosphate(3-) + 5-amino-1-(5-phospho-D-ribosyl)imidazole-4-carboxamide(2-) in the intracellular. 1-(5'-Phosphoribosyl)-5-amino-4-imidazolecarboxamide:pyrophosphate phosphoribosyltransferase (EC 2.4.2.7), encoded by F11_03105.
- (2S)-2-[5-amino-1-(5-O-phosphonato-beta-D-ribosyl)imidazole-4-carboxamido]succinate <=> 5-amino-1-(5-phospho-D-ribosyl)imidazole-4-carboxamide(2-) + fumarate(2-) in the intracellular. 1-(5'-Phosphoribosyl)-5-amino-4-(N-succinocarboxamide)-imidazole AMP-lyase (EC 4.3.2.2), encoded by F11_03675 or F11_10090.
- H2O + 5'-xanthylate(2-) <=> xanthosine + phosphate in the intracellular. Xanthosine 5'-phosphate phosphohydrolase (EC 3.1.3.5), encoded by F11_09105.
- H(+) + GTP + ADP <=> ATP + GDP(2-) in the intracellular. ATP:GDP phosphotransferase (EC 2.7.4.6, 2.7.4.8), encoded by F11_11175 or F11_12665.
- H(+) + AMP + 5-phosphoribosyl diphosphate <=> ATP + D-ribose 5-phosphate in the intracellular. ATP:D-ribose-5-phosphate diphosphotransferase (EC 2.7.6.1), encoded by F11_03305.
- alpha-D-ribose 1-phosphate(2-) <=> D-ribose 5-phosphate in the intracellular. D-Ribose 1,5-phosphomutase (EC 5.4.2.2, 5.4.2.7), encoded by F11_10875.
- H2O + ADP-D-ribose <=> 2 H(+) + AMP + D-ribose 5-phosphate in the intracellular. ADP-ribose ribophosphohydrolase (EC 3.6.1.-, 3.6.1.13, 3.6.1.21, 3.6.1.53), encoded by F11_07870.
- H(+) + (2S)-2-[5-amino-1-(5-O-phosphonato-beta-D-ribosyl)imidazole-4-carboxamido]succinate + ADP + phosphate <=> ATP + L-aspartate(1-) + 5-amino-1-(5-phosphonato-D-ribosyl)imidazole-4-carboxylate in the intracellular. 1-(5-Phosphoribosyl)-5-amino-4-carboxyimidazole:L-aspartate ligase (ADP-forming) (EC 6.3.2.6), encoded by F11_03650.
- 5-amino-1-(5-phosphonato-D-ribosyl)imidazole-4-carboxylate <=> 5-carboxylatoamino-1-(5-O-phosphonato-D-ribosyl)imidazole(3-) in the intracellular. 5-carboxyamino-1-(5-phospho-D-ribosyl)imidazole carboxymutase (EC 5.4.99.18), encoded by F11_05410.
- ATP + ADP <=> ATP + ADP in the intracellular. ATP:ADP phosphatransferase (EC 2.4.2.12, 2.7.4.6, 3.6.4.10), encoded by F11_11175 or F11_12665.
- AMP + ATP <=> 2 ADP in the intracellular. ATP:AMP phosphotransferase (EC 2.7.4.3), encoded by F11_13700.
- H(+) + ATP + IDP <=> ITP(3-) + ADP in the intracellular. ATP:IDP phosphotransferase (EC 2.7.4.6), encoded by F11_11175.
- 2 H(+) + guanosine 3',5'-bis(diphosphate) + phosphate <=> H(+) + guanosine 3'-diphosphate 5'-triphosphate + H2O in the intracellular. guanosine 3'-diphosphate 5'-triphosphate 5'-phosphohydrolase (EC 3.6.1.11, 3.6.1.40), encoded by F11_01245 or F11_11130.
- H(+) + AMP + guanosine 3'-diphosphate 5'-triphosphate <=> ATP + GTP in the intracellular. ATP:GTP 3'-diphosphotransferase (EC 2.7.6.5), encoded by F11_09540.
- H2O + ATP <=> H(+) + ADP + phosphate in the intracellular. ATP phosphohydrolase (EC 3.6.3.6), encoded by F11_08710.
- dIDP + ATP <=> dITP + ADP in the intracellular. ATP:dIDP phosphotransferase (EC 2.7.4.6), encoded by F11_11175.
- H(+) + AMP + ADP <=> adenosine + ATP in the intracellular. ATP:adenosine 5'-phosphotransferase (EC 2.7.1.20, 2.7.1.74), encoded by F11_09105.
- adenosine + phosphate <=> AMP + H2O in the intracellular. Adenosine 5'-monophosphate phosphohydrolase (EC 3.1.3.1, 3.1.3.2, 3.1.3.31, 3.1.3.5, 3.1.3.6, 3.6.1.11, 3.6.1.5, 3.6.1.9), encoded by F11_09105.

Subsystem: Purine metabolism